One subsystem of Leptolyngbya_sp.O-77 (paromita98/RECONSTRUCTION-OF-GENOME-SCALE-METABOLIC-MODEL), a genome-scale metabolic model of an organism or community that the file does not name: 25 reactions and 6 genes.

- NADP + R-3-hydroxypalmitoyl-acyl-carrierprotein- ⇌ H+ + NADPH + 3-oxohexadecanoyl-acp in the cytosol. (3R)-3-Hydroxypalmitoyl-[acyl-carrier-protein]:NADP+ oxidoreductase (EC 1.1.1.100), encoded by NZ_AP017367_1_3282122_3281394 or NZ_AP017367_1_648663_650432.
- NADP + D-3-Hydroxyhexanoyl-[acp] ⇌ H+ + NADPH + 3-Oxohexanoyl-[acp] in the cytosol. (3R)-3-Hydroxyhexanoyl-[acyl-carrier-protein]:NADP+ oxidoreductase (EC 1.1.1.100), encoded by NZ_AP017367_1_3282122_3281394 or NZ_AP017367_1_648663_650432.
- NADP + (R)-3-Hydroxybutanoyl-[acyl-carrier protein] ⇌ H+ + NADPH + Acetoacetyl-ACP in the cytosol. (3R)-3-Hydroxybutanoyl-[acyl-carrier protein]:NADP+ oxidoreductase (EC 1.1.1.100), encoded by NZ_AP017367_1_3282122_3281394 or NZ_AP017367_1_648663_650432.
- NADP + D-3-Hydroxydodecanoyl-[acp] ⇌ H+ + NADPH + 3-oxododecanoyl-acp in the cytosol. (3R)-3-Hydroxydodecanoyl-[acyl-carrier-protein]:NADP+ oxidoreductase (EC 1.1.1.100), encoded by NZ_AP017367_1_3282122_3281394 or NZ_AP017367_1_648663_650432.
- NADP + (R)-3-Hydroxyoctanoyl-[acyl-carrier protein] ⇌ H+ + NADPH + 3-oxooctanoyl-acp in the cytosol. (3R)-3-Hydroxyoctanoyl-[acyl-carrier-protein]:NADP+ oxidoreductase (EC 1.1.1.100), encoded by NZ_AP017367_1_3282122_3281394 or NZ_AP017367_1_648663_650432.
- NADP + HMA ⇌ H+ + NADPH + 3-oxotetradecanoyl-acp in the cytosol. (3R)-3-Hydroxytetradecanoyl-[acyl-carrier-protein]:NADP+ oxidoreductase (EC 1.1.1.100), encoded by NZ_AP017367_1_3282122_3281394 or NZ_AP017367_1_648663_650432.
- H+ + Octanoyl-ACP + Malonyl-acyl-carrierprotein- → CO2 + 3-oxodecanoyl-acp + ACP in the cytosol. Octanoyl-[acyl-carrier protein]:malonyl-[acyl-carrier-protein] C-acyltransferase (decarboxylating) (EC 2.3.1.179, 2.3.1.41), encoded by NZ_AP017367_1_3902520_3903743 or NZ_AP017367_1_648663_650432 or NZ_AP017367_1_808403_807441.
- H+ + NADPH + 3-oxodecanoyl-acp → NADP + (R)-3-Hydroxydecanoyl-[acyl-carrier protein] in the cytosol. (3R)-3-Hydroxydecanoyl-[acyl-carrier-protein]:NADP+ oxidoreductase (EC 1.1.1.100), encoded by NZ_AP017367_1_3282122_3281394 or NZ_AP017367_1_648663_650432.
- H+ + Myristoyl-ACP + Malonyl-acyl-carrierprotein- → CO2 + 3-oxohexadecanoyl-acp + ACP in the cytosol. Tetradecanoyl-[acyl-carrier protein]:malonyl-[acyl-carrier-protein] C-acyltransferase (decarboxylating) (EC 2.3.1.179, 2.3.1.41), encoded by NZ_AP017367_1_3902520_3903743 or NZ_AP017367_1_648663_650432 or NZ_AP017367_1_808403_807441.
- H+ + Dodecanoyl-ACP + Malonyl-acyl-carrierprotein- → CO2 + 3-oxotetradecanoyl-acp + ACP in the cytosol. dodecanoyl-[acyl-carrier-protein]:malonyl-[acyl-carrier-protein] C-acyltransferase (decarboxylating) (EC 2.3.1.179, 2.3.1.41), encoded by NZ_AP017367_1_3902520_3903743 or NZ_AP017367_1_648663_650432 or NZ_AP017367_1_808403_807441.
- H+ + Butyryl-ACP + Malonyl-acyl-carrierprotein- → CO2 + 3-Oxohexanoyl-[acp] + ACP in the cytosol. butyryl-[acyl-carrier protein]:malonyl-[acyl-carrier-protein] C-acyltransferase (decarboxylating) (EC 2.3.1.179, 2.3.1.41), encoded by NZ_AP017367_1_3902520_3903743 or NZ_AP017367_1_648663_650432 or NZ_AP017367_1_808403_807441.
- H+ + Malonyl-acyl-carrierprotein- + Acetyl-ACP → CO2 + Acetoacetyl-ACP + ACP in the cytosol. Acyl-[acyl-carrier-protein]:malonyl-[acyl-carrier-protein] C-acyltransferase (decarboxylating) (EC 2.3.1.179, 2.3.1.41), encoded by NZ_AP017367_1_3902520_3903743 or NZ_AP017367_1_648663_650432 or NZ_AP017367_1_808403_807441.
- H+ + Decanoyl-ACP + Malonyl-acyl-carrierprotein- → CO2 + 3-oxododecanoyl-acp + ACP in the cytosol. Decanoyl-[acyl-carrier protein]:malonyl-[acyl-carrier-protein] C-acyltransferase (decarboxylating) (EC 2.3.1.179, 2.3.1.41), encoded by NZ_AP017367_1_3902520_3903743 or NZ_AP017367_1_648663_650432 or NZ_AP017367_1_808403_807441.
- H+ + Hexanoyl-ACP + Malonyl-acyl-carrierprotein- → CO2 + 3-oxooctanoyl-acp + ACP in the cytosol. hexanoyl-[acyl-carrier protein]:malonyl-[acyl-carrier-protein] C-acyltransferase (decarboxylating) (EC 2.3.1.179, 2.3.1.41), encoded by NZ_AP017367_1_3902520_3903743 or NZ_AP017367_1_648663_650432 or NZ_AP017367_1_808403_807441.
- H2O + Dodecanoyl-ACP → H+ + ACP + ddca in the cytosol. Dodecanoyl-[acyl-carrier-protein] hydrolase (EC 3.1.2.21), encoded by NZ_AP017367_1_1132494_1134830 or NZ_AP017367_1_3479093_3476793.
- H+ + NADPH + 3-oxo-cis-dodec-5-enoyl-[acyl-carrier protein] ⇌ NADP + (R)-3-hydroxy-cis-dodec-5-enoyl-[acyl-carrier protein] in the cytosol. 3-oxoacyl-[acyl-carrier-protein] reductase (n-C12:1) (EC 1.1.1.100), encoded by NZ_AP017367_1_3282122_3281394.
- H+ + NADPH + 3-oxo-cis-myristol-7-eoyl-[acyl-carrier protein] ⇌ NADP + (R)-3-hydroxy-cis-myristol-7-eoyl-[acyl-carrier protein] in the cytosol. 3-oxoacyl-[acyl-carrier-protein] reductase (n-C14:1) (EC 1.1.1.100), encoded by NZ_AP017367_1_3282122_3281394.
- H+ + NADPH + 3-oxo-cis-palm-9-eoyl-[acyl-carrier protein] ⇌ NADP + (R)-3-hydroxy-cis-palm-9-eoyl-[acyl-carrier protein] in the cytosol. 3-oxoacyl-[acyl-carrier-protein] reductase (n-C16:1) (EC 1.1.1.100), encoded by NZ_AP017367_1_3282122_3281394.
- H+ + NADPH + 3-Oxooctadecanoyl-[acyl-carrier protein] ⇌ NADP + R-3-Hydroxyoctadecanoyl-acyl-carrierprotein- in the cytosol. 3-oxoacyl-[acyl-carrier-protein] reductase (n-C18:0) (EC 1.1.1.100), encoded by NZ_AP017367_1_3282122_3281394.
- H+ + NADPH + 3-oxo-cis-vacc-11-enoyl-[acyl-carrier protein] ⇌ NADP + (R)-3-hydroxy-cis-vacc-11-enoyl-[acyl-carrier protein] in the cytosol. 3-oxoacyl-[acyl-carrier-protein] reductase (n-C18:1) (EC 1.1.1.100), encoded by NZ_AP017367_1_3282122_3281394.
- H2O + Decanoyl-ACP → H+ + ACP + Decanoate in the cytosol. fatty-acyl-ACP hydrolase (EC 3.1.2.14), no gene assigned.
- H2O + Myristoyl-ACP → H+ + ACP + Myristic acid in the cytosol. fatty-acyl-ACP hydrolase (EC 3.1.2.14), no gene assigned.
- H2O + Octanoyl-ACP → H+ + ACP + octanoate in the cytosol. fatty-acyl-ACP hydrolase (EC 3.1.2.14), no gene assigned.
- H2O + Octadecanoyl-ACP → H+ + ACP + ocdca in the cytosol. fatty-acyl-ACP hydrolase (EC 3.1.2.14), no gene assigned.
- H2O + Stearoyl-[acyl-carrier protein] → H+ + ACP + ocdca in the cytosol. RXN-9548 (EC 3.1.2.14), no gene assigned.

Subsystem: petroselinate biosynthesis